Cell Envelope Biosynthesis in Corynebacterium durum F0235
Subsystem of EMBL GEMs Corynebacterium durum F0235, a genome-scale metabolic model of Corynebacterium durum F0235. It holds 53 reactions and 29 genes.
The model file names no subsystems; reactions are grouped by the subsystem or pathway that their identifiers have in BiGG, VMH, KEGG or MetaCyc, so a group may be only a fragment of its pathway.

- 2 D-Alanine + ATP <=> ADP + D-Alanyl-D-alanine + H+ + Phosphate in the cytosol. D-alanine-D-alanine ligase (reversible) (EC 6.3.2.4), encoded by WP_040358730.1.
- D-Alanyl-D-alanine + ATP + UDP-N-acetylmuramoyl-L-alanyl-D-gamma-glutamyl-meso-2,6-diaminopimelate => ADP + H+ + Phosphate + UDP-N-acetylmuramoyl-L-alanyl-D-glutamyl-meso-2,6-diaminopimeloyl-D-alanyl-D-alanine in the cytosol. UDP-N-acetylmuramoyl-L-alanyl-D-glutamyl-meso-2,6-diaminopimeloyl-D-alanyl-D-alanine synthetase (EC 6.3.2.10), encoded by WP_006063901.1.
- Undecaprenyl phosphate + UDP-N-acetylmuramoyl-L-alanyl-D-glutamyl-meso-2,6-diaminopimeloyl-D-alanyl-D-alanine => Undecaprenyl-diphospho-N-acetylmuramoyl-L-alanyl-D-glutamyl-meso-2,6-diaminopimeloyl-D-alanyl-D-alanine + UMP in the cytosol. Phospho-N-acetylmuramoyl-pentapeptide-transferase (meso-2,6-diaminopimelate) (EC 2.7.8.13), encoded by mraY.
- UDP-N-acetyl-D-glucosamine + Undecaprenyl-diphospho-N-acetylmuramoyl-L-alanyl-D-glutamyl-meso-2,6-diaminopimeloyl-D-alanyl-D-alanine => H+ + Undecaprenyl-diphospho-N-acetylmuramoyl-(N-acetylglucosamine)-L-ala-D-glu-meso-2,6-diaminopimeloyl-D-ala-D-ala + UDP in the cytosol. UDP-N-acetylglucosamine-N-acetylmuramyl-(pentapeptide)pyrophosphoryl-undecaprenol N-acetylglucosamine transferase (EC 2.4.1.227), encoded by murG.
- ATP [cytosol] + Coenzyme A [cytosol] + Decanoate (n-C10:0) [periplasm] + H+ [periplasm] => AMP [cytosol] + Decanoyl-CoA (n-C10:0CoA) [cytosol] + H+ [cytosol] + Diphosphate [cytosol]. Fatty-acid-CoA ligase (decanoate transport via vectoral Co-A coupling), encoded by WP_006061898.1 or WP_006062826.1.
- Decanoyl-CoA (n-C10:0CoA) + H2O => Coenzyme A + Decanoate (n-C10:0) + H+ in the cytosol. Fatty-acid-CoA thioesterase (decanoate) (EC 3.1.2.2), no gene assigned.
- ATP [cytosol] + Coenzyme A [cytosol] + Dodecanoate (n-C12:0) [periplasm] + H+ [periplasm] => AMP [cytosol] + Dodecanoyl-CoA (n-C12:0CoA) [cytosol] + H+ [cytosol] + Diphosphate [cytosol]. Fatty-acid-CoA ligase (dodecanoate transport via vectoral Co-A coupling), encoded by WP_006061898.1 or WP_006062826.1.
- Dodecanoyl-CoA (n-C12:0CoA) + H2O => Coenzyme A + Dodecanoate (n-C12:0) + H+ in the cytosol. Fatty-acid-CoA thioesterase (dodecanoate) (EC 3.1.2.2), no gene assigned.
- ATP [cytosol] + Coenzyme A [cytosol] + H+ [periplasm] + Tetradecanoate (n-C14:0) [periplasm] => AMP [cytosol] + H+ [cytosol] + Diphosphate [cytosol] + Tetradecanoyl-CoA (n-C14:0CoA) [cytosol]. Fatty-acid-CoA ligase (tetradecanoate transport via vectoral Co-A coupling), encoded by WP_006061898.1 or WP_006062826.1.
- H2O + Tetradecanoyl-CoA (n-C14:0CoA) => Coenzyme A + H+ + Tetradecanoate (n-C14:0) in the cytosol. Fatty-acid-CoA thioesterase (tetradecanoate) (EC 3.1.2.2), encoded by WP_040358961.1.
- ATP [cytosol] + Coenzyme A [cytosol] + H+ [periplasm] + Tetradecenoate (n-C14:1) [periplasm] => AMP [cytosol] + H+ [cytosol] + Diphosphate [cytosol] + Tetradecenoyl-CoA (n-C14:1CoA) [cytosol]. Fatty-acid-CoA ligase (tetradecenoate transport via vectoral Co-A coupling), encoded by WP_006061898.1 or WP_006062826.1.
- H2O + Tetradecenoyl-CoA (n-C14:1CoA) => Coenzyme A + H+ + Tetradecenoate (n-C14:1) in the cytosol. Fatty-acid-CoA thioesterase (tetradecenoate), no gene assigned.
- ATP [cytosol] + Coenzyme A [cytosol] + H+ [periplasm] + Hexadecanoate (n-C16:0) [periplasm] => AMP [cytosol] + H+ [cytosol] + Palmitoyl-CoA (n-C16:0CoA) [cytosol] + Diphosphate [cytosol]. Fatty-acid-CoA ligase (hexadecanoate transport via vectoral Co-A coupling), encoded by WP_006061898.1 or WP_006062826.1.
- H2O + Palmitoyl-CoA (n-C16:0CoA) => Coenzyme A + H+ + Hexadecanoate (n-C16:0) in the cytosol. Fatty-acid-CoA thioesterase (hexadecanoate) (EC 3.1.2.22), encoded by WP_040358961.1.
- Acyl carrier protein + ATP + Hexadecanoate (n-C16:0) => AMP + Palmitoyl-ACP (n-C16:0ACP) + Diphosphate in the cytosol. Acyl-[acyl-carrier-protein] synthetase  (n-C16:0) (EC 6.2.1.20), no gene assigned.
- ATP [cytosol] + Coenzyme A [cytosol] + H+ [periplasm] + Hexadecenoate (n-C16:1) [periplasm] => AMP [cytosol] + H+ [cytosol] + Hexadecenoyl-CoA (n-C16:1CoA) [cytosol] + Diphosphate [cytosol]. Fatty-acid-CoA ligase (hexadecenoate transport via vectoral Co-A coupling), encoded by WP_006061898.1 or WP_006062826.1.
- H2O + Hexadecenoyl-CoA (n-C16:1CoA) => Coenzyme A + H+ + Hexadecenoate (n-C16:1) in the cytosol. Fatty-acid-CoA thioesterase (hexadecenoate), encoded by WP_040358961.1.
- ATP [cytosol] + Coenzyme A [cytosol] + H+ [periplasm] + Octadecanoate (n-C18:0) [periplasm] => AMP [cytosol] + H+ [cytosol] + Diphosphate [cytosol] + Stearoyl-CoA (n-C18:0CoA) [cytosol]. Fatty-acid-CoA ligase (octadecanoate transport via vectoral Co-A coupling), encoded by WP_006061898.1 or WP_006062826.1.
- H2O + Stearoyl-CoA (n-C18:0CoA) => Coenzyme A + H+ + Octadecanoate (n-C18:0) in the cytosol. Fatty-acid-CoA thioesterase (octadecanoate) (EC 3.1.2.2), no gene assigned.
- ATP [cytosol] + Coenzyme A [cytosol] + H+ [periplasm] + Octadecenoate (n-C18:1) [periplasm] => AMP [cytosol] + H+ [cytosol] + Octadecenoyl-CoA (n-C18:1CoA) [cytosol] + Diphosphate [cytosol]. Fatty-acid-CoA ligase (octadecenoate transport via vectoral Co-A coupling), encoded by WP_006061898.1 or WP_006062826.1.
- H2O + Octadecenoyl-CoA (n-C18:1CoA) => Coenzyme A + H+ + Octadecenoate (n-C18:1) in the cytosol. Fatty-acid-CoA thioesterase (octadecenoate), no gene assigned.
- ATP [cytosol] + Coenzyme A [cytosol] + H+ [periplasm] + Octanoate (n-C8:0) [periplasm] => AMP [cytosol] + H+ [cytosol] + Octanoyl-CoA (n-C8:0CoA) [cytosol] + Diphosphate [cytosol]. Fatty-acid-CoA ligase (octanoate transport via vectoral Co-A coupling), encoded by WP_006061898.1 or WP_006062826.1.
- H2O + Octanoyl-CoA (n-C8:0CoA) => Coenzyme A + H+ + Octanoate (n-C8:0) in the cytosol. Fatty-acid-CoA thioesterase (octanoate), no gene assigned.
- Acetyl-CoA + D-Glucosamine 1-phosphate => N-Acetyl-D-glucosamine 1-phosphate + Coenzyme A + H+ in the cytosol. Glucosamine-1-phosphate N-acetyltransferase (EC 2.3.1.157), encoded by glmU.
- N-Acetyl-D-glucosamine 1-phosphate + H+ + UTP => Diphosphate + UDP-N-acetyl-D-glucosamine in the cytosol. UDP-N-acetylglucosamine diphosphorylase (EC 2.7.7.23), encoded by glmU.
- Phosphoenolpyruvate + UDP-N-acetyl-D-glucosamine => Phosphate + UDP-N-acetyl-3-O-(1-carboxyvinyl)-D-glucosamine in the cytosol. UDP-N-acetylglucosamine 1-carboxyvinyltransferase (EC 2.5.1.7), encoded by WP_006062172.1.
- H+ + Nicotinamide adenine dinucleotide phosphate - reduced + UDP-N-acetyl-3-O-(1-carboxyvinyl)-D-glucosamine => Nicotinamide adenine dinucleotide phosphate + UDP-N-acetylmuramate in the cytosol. UDP-N-acetylenolpyruvoylglucosamine reductase (EC 1.3.1.98), encoded by WP_006062793.1.
- L-Alanine + ATP + UDP-N-acetylmuramate => ADP + H+ + Phosphate + UDP-N-acetylmuramoyl-L-alanine in the cytosol. UDP-N-acetylmuramoyl-L-alanine synthetase (EC 6.3.2.8), encoded by WP_006063896.1.
- ATP + D-Glutamate + UDP-N-acetylmuramoyl-L-alanine => ADP + H+ + Phosphate + UDP-N-acetylmuramoyl-L-alanyl-D-glutamate in the cytosol. UDP-N-acetylmuramoyl-L-alanyl-D-glutamate synthetase (EC 6.3.2.9), encoded by WP_006063899.1.
- Meso-2,6-Diaminoheptanedioate + ATP + UDP-N-acetylmuramoyl-L-alanyl-D-glutamate => ADP + H+ + Phosphate + UDP-N-acetylmuramoyl-L-alanyl-D-gamma-glutamyl-meso-2,6-diaminopimelate in the cytosol. UDP-N-acetylmuramoyl-L-alanyl-D-glutamyl-meso-2,6-diaminopimelate synthetase (EC 6.3.2.13), encoded by WP_006061468.1 or WP_006063902.1.
- CTP + D-Glucose 1-phosphate + H+ <=> Diphosphate + CDP-glucose in the cytosol. Alpha-D-glucose cytidylyltransferase (EC 2.7.7.33), no gene assigned.
- CDP-glucose => H2O + CDP-4-dehydro-6-deoxy-D-glucose in the cytosol. CDP glucose 4 6 dehydratase (EC 4.2.1.45), no gene assigned.
- H+ + Nicotinamide adenine dinucleotide - reduced + CDP-4-dehydro-6-deoxy-D-glucose => H2O + Nicotinamide adenine dinucleotide + CDP-4-dehydro-3-6-dideoxy-D-glucose in the cytosol. CDP 4 dehydro 6 deoxyglucose reductase, no gene assigned.
- H+ + Nicotinamide adenine dinucleotide - reduced + CDP-4-dehydro-3-6-dideoxy-D-glucose => Nicotinamide adenine dinucleotide + CDP-abequose in the cytosol. CDP abequose synthase, no gene assigned.
- DTTP + D-Glucose 1-phosphate + H+ => DTDPglucose + Diphosphate in the cytosol. Glucose-1-phosphate thymidylyltransferase (EC 2.7.7.24), encoded by WP_006062864.1.
- DTDPglucose => DTDP-4-dehydro-6-deoxy-D-glucose + H2O in the cytosol. DTDPglucose 4,6-dehydratase (EC 4.2.1.46), encoded by wzt or WP_006062862.1.
- DTDP-4-dehydro-6-deoxy-D-glucose => DTDP-4-dehydro-6-deoxy-L-mannose in the cytosol. DTDP-4-dehydrorhamnose 3,5-epimerase (EC 5.1.3.13), encoded by WP_040359470.1.
- DTDP-4-dehydro-6-deoxy-L-mannose + H+ + Nicotinamide adenine dinucleotide phosphate - reduced => DTDP-L-rhamnose + Nicotinamide adenine dinucleotide phosphate in the cytosol. DTDP-4-dehydrorhamnose reductase (EC 1.1.1.133), encoded by WP_006062514.1.
- D-Glucose 1-phosphate + H+ + UTP => Diphosphate + UDPglucose in the cytosol. UTP-glucose-1-phosphate uridylyltransferase (irreversible) (EC 2.7.7.9), encoded by CDUR_RS04000.
- H2O + 2 Nicotinamide adenine dinucleotide + UDPglucose => 3 H+ + 2 Nicotinamide adenine dinucleotide - reduced + UDP-D-glucuronate in the cytosol. UDPglucose 6-dehydrogenase (EC 1.1.1.22), encoded by WP_040360085.1.
- D-Fructose 6-phosphate + L-Glutamine => D-Glucosamine 6-phosphate + L-Glutamate in the cytosol. Glutamine-fructose-6-phosphate transaminase (EC 2.6.1.16), encoded by WP_006062089.1.
- D-Glucosamine 1-phosphate <=> D-Glucosamine 6-phosphate in the cytosol. Phosphoglucosamine mutase (EC 5.4.2.10), no gene assigned.
- D-Glutamate <=> L-Glutamate in the cytosol. Glutamate racemase (EC 5.1.1.3), encoded by murI.
- H2O + 1D-myo-Inositol 1-phosphate => Myo-Inositol + Phosphate in the cytosol. Myo-inositol 1-phosphatase (EC 3.1.3.25), encoded by WP_006063266.1 or WP_006063564.1 or WP_040360372.1.
- 2 Undecaprenyl-diphospho-N-acetylmuramoyl-(N-acetylglucosamine)-L-ala-D-glu-meso-2,6-diaminopimeloyl-D-ala-D-ala => 2 H+ + Two linked disacharide pentapeptide murein units (uncrosslinked, middle of chain) + 2 Undecaprenyl diphosphate in the extracellular space. Murein polymerizing transglycosylase, encoded by WP_040359285.1.
- Two linked disacharide pentapeptide murein units (uncrosslinked, middle of chain) => D-Alanine + Two disacharide linked murein units, pentapeptide crosslinked tetrapeptide (A2pm->D-ala) (middle of chain) in the extracellular space. Murein crosslinking transpeptidase 1A:(A2pm->D-ala) (periplasm), encoded by WP_040359285.1.
- Two linked disacharide pentapeptide murein units (uncrosslinked, middle of chain) => D-Alanyl-D-alanine + Two disacharide linked murein units, pentapeptide corsslinked tripeptide (A2pm->A2pm) (middle of chain) in the extracellular space. Murein crosslinking transpeptidase 1B:(A2pm->A2pm) (periplasm), encoded by WP_040359285.1.
- Two linked disacharide pentapeptide murein units (uncrosslinked, middle of chain) + Undecaprenyl-diphospho-N-acetylmuramoyl-(N-acetylglucosamine)-L-ala-D-glu-meso-2,6-diaminopimeloyl-D-ala-D-ala => H+ + Three linked disacharide pentapeptide murein units (uncrosslinked, middle of chain) + Undecaprenyl diphosphate in the extracellular space. Murein polymerizing transglycosylase 2 (three linked units), encoded by WP_040359285.1.
- Three linked disacharide pentapeptide murein units (uncrosslinked, middle of chain) => 2 D-Alanine + Three disacharide linked murein units (pentapeptide crosslinked tetrapeptide (A2pm->D-ala) tetrapeptide corsslinked tetrapeptide (A2pm->D-ala)) (middle of chain) in the extracellular space. Murein crosslinking transpeptidase 1A:(A2pm->D-ala) (periplasm), encoded by WP_040359285.1.
- Acetyl-CoA + Undecaprenyl diphosphate galactose-rhamnose-mannose-abequose => Coenzyme A + Undecaprenyl diphosphate galactose-rhamnose-mannose-abequose-acetyl in the cytosol. O-antigen Acetyl-Transferase, no gene assigned.
- H2O + Undecaprenyl diphosphate => H+ + Phosphate + Undecaprenyl phosphate in the cytosol. Undecaprenyl-diphosphatase, encoded by WP_081598660.1.
- GDP-D-mannose + H2O => GMP + 2 H+ + D-Mannose 1-phosphate in the cytosol. GDP-mannose phyrophosphatase (EC 3.6.1.21), no gene assigned.
- GDP + H+ + D-Mannose 1-phosphate => GDP-D-mannose + Phosphate in the cytosol. Mannose-1-phosphate guanylyltransferase (GDP) (EC 2.7.7.22), encoded by manB.